Organism: Rattus norvegicus
Category: Metabolic

Steps:
1. NADH + Dihydroxyacetone phosphate + Hydrogen Ion => NAD + Glycerol 3-phosphate; enzyme: Glycerol-3-phosphate dehydrogenase [NAD(+)], cytoplasmic (Gpd1l)
2. Meadoyl-CoA + Glycerol 3-phosphate => Coenzyme A + LPA(20:3(5Z,8Z,11Z)/0:0); enzyme: Glycerol-3-phosphate acyltransferase 2, mitochondrial (Gpat2)
3. Transport: LPA(20:3(5Z,8Z,11Z)/0:0) [Mitochondrial Outer Membrane] => LPA(20:3(5Z,8Z,11Z)/0:0) [Endoplasmic Reticulum Membrane]
4. Meadoyl-CoA + LPA(20:3(5Z,8Z,11Z)/0:0) => Coenzyme A + PA(20:3(5Z,8Z,11Z)/20:3(5Z,8Z,11Z)); enzyme: 1-acylglycerol-3-phosphate O-acyltransferase 1
5. Water + PA(20:3(5Z,8Z,11Z)/20:3(5Z,8Z,11Z)) => DG(20:3(5Z,8Z,11Z)/20:3(5Z,8Z,11Z)/0:0) + Phosphate; enzyme: Lipin 2
6. DG(20:3(5Z,8Z,11Z)/20:3(5Z,8Z,11Z)/0:0) + Eicosatetraenoyl-CoA => Coenzyme A + TG(20:3(5Z,8Z,11Z)/20:3(5Z,8Z,11Z)/20:4(8Z,11Z,14Z,17Z)); enzyme: Diacylglycerol O-acyltransferase (Dgat1)

Linked pathways:
Glycolysis via Dihydroxyacetone phosphate

Proteins:
Glycerol-3-phosphate dehydrogenase [NAD(+)] (Gpd1l, D3ZAP9); Glycerol-3-phosphate acyltransferase 2, mitochondrial (Gpat2, D3ZI76); 1-acylglycerol-3-phosphate O-acyltransferase 1; Lipin 2; Diacylglycerol O-acyltransferase 1 (Dgat1, Q9ERM3)

Metabolites:
Coenzyme A; DG(20:3(5Z,8Z,11Z)/20:3(5Z,8Z,11Z)/0:0); Dihydroxyacetone phosphate; Eicosatetraenoyl-CoA; Glycerol 3-phosphate; Hydrogen Ion; LPA(20:3(5Z,8Z,11Z)/0:0); Meadoyl-CoA; NAD; NADH; PA(20:3(5Z,8Z,11Z)/20:3(5Z,8Z,11Z)); Phosphate; TG(20:3(5Z,8Z,11Z)/20:3(5Z,8Z,11Z)/20:4(8Z,11Z,14Z,17Z)); Water

Summary:
A triglyceride (TG, triacylglycerol, TAG, or triacylglyceride) is an ester derived from glycerol and three fatty acids. Triglycerides are the main constituents of body fat in humans and other animals, as well as vegetable fat. They are also present in the blood to enable the bidirectional transference of adipose fat and blood glucose from the liver, and are a major component of human skin oils (Wikipedia). De novo biosynthesis of triglycerides is also known as the phosphatidic acid pathway, and it is mainly associated with the liver and adipose tissue. All membrane-localized enzymes are coloured dark green in the image. First, dihydroxyacetone phosphate (or glycerone phosphate) from glycolysis is used by the cytosolic enzyme glycerol-3-phosphate dehydrogenase [NAD(+)] to synthesize sn-glycerol 3-phosphate. Second, the mitochondrial outer membrane enzyme glycerol-3-phosphate acyltransferase esterifies an acyl-group to the sn-1 position of sn-glycerol 3-phosphate to form 1-acyl-sn-glycerol 3-phosphate (lysophosphatidic acid or LPA). The next three steps are localized to the endoplasmic reticulum membrane. The enzyme 1-acyl-sn-glycerol-3-phosphate acyltransferase converts LPA into phosphatidic acid (1,2-diacyl-sn-glycerol 3-phosphate) by esterifying an acyl-group to the sn-2 position of the glycerol backbone. Next, magnesium-dependent phosphatidate phosphatase catalyzes the conversion of phosphatidic acid into diacylglycerol. Last, the enzyme diacylglycerol O-acyltransferase synthesizes triacylglycerol from diacylglycerol and a fatty acyl-CoA.

Pathway: De Novo Triacylglycerol Biosynthesis TG(20:3(5Z,8Z,11Z)/20:3(5Z,8Z,11Z)/20:4(8Z,11Z,14Z,17Z)) (SMP0091868, PW092889)